Cardiolipin Biosynthesis CL(14:1(9Z)/18:0/18:3(9Z,12Z,15Z)/20:1(11Z)) (SMP0097418, PW098441)

Organism: Drosophila melanogaster
Category: Metabolite Pathway / Metabolic

Summary:
Cardiolipin (CL) is an important component of the inner mitochondrial membrane where it constitutes about 20% of the total lipid composition. It is essential for the optimal function of numerous enzymes that are involved in mitochondrial energy metabolism (Wikipedia). Cardiolipin biosynthesis occurs mainly in the mitochondria, but there also exists an alternative synthesis route for CDP-diacylglycerol that takes place in the endoplasmic reticulum. This second route may supplement this pathway. All membrane-localized enzymes are coloured dark green in the image. First, dihydroxyacetone phosphate (or glycerone phosphate) from glycolysis is used by the cytosolic enzyme glycerol-3-phosphate dehydrogenase [NAD(+)] to synthesize sn-glycerol 3-phosphate. Second, the mitochondrial outer membrane enzyme glycerol-3-phosphate acyltransferase esterifies an acyl-group to the sn-1 position of sn-glycerol 3-phosphate to form 1-acyl-sn-glycerol 3-phosphate (lysophosphatidic acid or LPA). Third, the enzyme 1-acyl-sn-glycerol-3-phosphate acyltransferase converts LPA into phosphatidic acid (PA or 1,2-diacyl-sn-glycerol 3-phosphate) by esterifying an acyl-group to the sn-2 position of the glycerol backbone. PA is then transferred to the inner mitochondrial membrane to continue cardiolipin synthesis. Fourth, magnesium-dependent phosphatidate cytidylyltransferase catalyzes the conversion of PA into CDP-diacylglycerol. Fifth, CDP-diacylglycerol--glycerol-3-phosphate 3-phosphatidyltransferase synthesizes phosphatidylglycerophosphate (PGP). Sixth, phosphatidylglycerophosphatase and protein-tyrosine phosphatase dephosphorylates PGP to form phosphatidylglycerol (PG). Last, cardiolipin synthase catalyzes the synthesis of cardiolipin by transferring a phosphatidyl group from a second CDP-diacylglycerol to PG. It requires a divalent metal cation cofactor.

Steps:
1. NADH + Dihydroxyacetone phosphate + Hydrogen Ion => NAD + Glycerol 3-phosphate; enzyme: Glycerol-3-phosphate dehydrogenase [NAD(+)], cytoplasmic (Gpdh)
2. Myristoleoyl-CoA + Glycerol 3-phosphate => Coenzyme A + LPA(14:1(9Z)/0:0); enzyme: BcDNA.GH07066 (mino)
3. Stearoyl-CoA + LPA(14:1(9Z)/0:0) => Coenzyme A + PA(14:1(9Z)/18:0); enzyme: 1-acyl-sn-glycerol-3-phosphate acyltransferase (Agpat1)
4. Transport: PA(14:1(9Z)/18:0) [Mitochondrial Outer Membrane] => PA(14:1(9Z)/18:0) [Mitochondrial Inner Membrane]
5. Cytidine triphosphate + PA(14:1(9Z)/18:0) => CDP-DG(14:1(9Z)/18:0) + Pyrophosphate; enzyme: Phosphatidate cytidylyltransferase (CdsA-RA); EC 2.7.7.41
6. CDP-DG(14:1(9Z)/18:0) + Glycerol 3-phosphate => Cytidine monophosphate + PGP(14:1(9Z)/18:0); enzyme: CDP-diacylglycerol--glycerol-3-phosphate 3-phosphatidyltransferase (PL D); EC 2.7.8.5
7. PGP(14:1(9Z)/18:0) + Water => PG(14:1(9Z)/18:0) + Phosphate; enzyme: Phosphatidylglycerophosphatase and protein-tyrosine phosphatase 1 (PTPMT1)
8. PG(14:1(9Z)/18:0) + CDP-DG(18:3(9Z,12Z,15Z)/20:1(11Z)) => Cytidine monophosphate + CL(14:1(9Z)/18:0/18:3(9Z,12Z,15Z)/20:1(11Z)); enzyme: Probable cardiolipin synthase (CMP-forming) (CLS)

Linked pathways:
Glycolysis via Dihydroxyacetone phosphate

Proteins:
Phosphatidate cytidylyltransferase (CdsA-RA, B6IDT4); BcDNA.GH07066 (mino, Q9Y137); 1-acyl-sn-glycerol-3-phosphate acyltransferase (Agpat1, Q9VYJ4); Glycerol-3-phosphate dehydrogenase [NAD(+)], cytoplasmic (Gpdh, Q9VML0); CDP-diacylglycerol--glycerol-3-phosphate 3-phosphatidyltransferase (PL D, Q9VE36); Phosphatidylglycerophosphatase and protein-tyrosine phosphatase 1 (PTPMT1, Q9VCI6); Probable cardiolipin synthase (CMP-forming) (CLS, Q9VBN4)

Metabolites:
CDP-DG(14:1(9Z)/18:0); CDP-DG(18:3(9Z,12Z,15Z)/20:1(11Z)); CL(14:1(9Z)/18:0/18:3(9Z,12Z,15Z)/20:1(11Z)); Coenzyme A; Cytidine monophosphate; Cytidine triphosphate; Dihydroxyacetone phosphate; Glycerol 3-phosphate; Hydrogen Ion; LPA(14:1(9Z)/0:0); Myristoleoyl-CoA; NAD; NADH; PA(14:1(9Z)/18:0); PG(14:1(9Z)/18:0); PGP(14:1(9Z)/18:0); Phosphate; Pyrophosphate; Stearoyl-CoA; Water

References:
PMID 21676256, PMID 22409430, PMID 21985965, PMID 10731132, PMID 12537568, PMID 12537572